One subsystem of v4.1.2 (JBiaggi/GECKO), a genome-scale metabolic model of Yarrowia lipolytica: 204 reactions and 33 genes (part 3 of 3).

152. B-ketoacyl-CoA reductase (3-hydroxyicosanoyl-CoA), EC 1.1.1.330
   0.480104 prot_Q6CHP1 [cytoplasm] + H+ [endoplasmic reticulum membrane] + 3-oxoicosanoyl-CoA [endoplasmic reticulum membrane] + NADPH [endoplasmic reticulum membrane] -> NADP(+) [endoplasmic reticulum membrane] + 3-hydroxyicosanoyl-CoA [endoplasmic reticulum membrane]
   Genes: YALI0A06787g
   Evidence: PMID 22345606
   Note: Reaction included due to orthology and bidirectional BLAST with S. cerevisiae gene, added by getModelFromHomology

153. B-hydroxyacyl-CoA dehydratase (trans-icos-2-enoyl-CoA), EC 4.2.1.134
   5.12827 prot_Q6C203 [cytoplasm] + 3-hydroxyicosanoyl-CoA [endoplasmic reticulum membrane] -> H2O [endoplasmic reticulum membrane] + trans-icos-2-enoyl-CoA [endoplasmic reticulum membrane]
   Genes: YALI0F11935g
   Evidence: PMID 22345606
   Note: Reaction included due to orthology with S. cerevisiae gene, added by getModelFromHomology

154. B-hydroxyacyl-CoA dehydratase (trans-icos-2-enoyl-CoA) (reversible), EC 4.2.1.134
   0.0586375 prot_Q6C203 [cytoplasm] + H2O [endoplasmic reticulum membrane] + trans-icos-2-enoyl-CoA [endoplasmic reticulum membrane] -> 3-hydroxyicosanoyl-CoA [endoplasmic reticulum membrane]
   Genes: YALI0F11935g
   Evidence: PMID 22345606
   Note: Reaction included due to orthology with S. cerevisiae gene, added by getModelFromHomology

155. trans-2-enoyl-CoA reductase (n-C20:0CoA), EC 1.3.1.93
   0.271681 prot_Q6CHU1 [cytoplasm] + H+ [endoplasmic reticulum membrane] + NADPH [endoplasmic reticulum membrane] + trans-icos-2-enoyl-CoA [endoplasmic reticulum membrane] -> icosanoyl-CoA [endoplasmic reticulum membrane] + NADP(+) [endoplasmic reticulum membrane]
   Genes: YALI0A04983g
   Evidence: PMID 22345606
   Note: Reaction included due to orthology with S. cerevisiae gene, added by getModelFromHomology

156. elongase II or III (3-oxodocosanoyl-CoA), EC 2.3.1.199
   29.3743 prot_Q6CDY7 [cytoplasm] + malonyl-CoA [endoplasmic reticulum membrane] + H+ [endoplasmic reticulum membrane] + icosanoyl-CoA [endoplasmic reticulum membrane] -> carbon dioxide [endoplasmic reticulum membrane] + coenzyme A [endoplasmic reticulum membrane] + 3-oxodocosanoyl-CoA [endoplasmic reticulum membrane]
   Genes: YALI0B20196g
   Evidence: PMID 22345606
   Note: Reaction included due to orthology and bidirectional BLAST with S. cerevisiae gene, added by getModelFromHomology

157. B-ketoacyl-CoA reductase (3-hydroxydocosanoyl-CoA), EC 1.1.1.330
   0.49908 prot_Q6CHP1 [cytoplasm] + H+ [endoplasmic reticulum membrane] + 3-oxodocosanoyl-CoA [endoplasmic reticulum membrane] + NADPH [endoplasmic reticulum membrane] -> NADP(+) [endoplasmic reticulum membrane] + 3-hydroxydocosanoyl-CoA [endoplasmic reticulum membrane]
   Genes: YALI0A06787g
   Evidence: PMID 22345606
   Note: Reaction included due to orthology and bidirectional BLAST with S. cerevisiae gene, added by getModelFromHomology

158. B-hydroxyacyl-CoA dehydratase (trans-docos-2-enoyl-CoA), EC 4.2.1.134
   5.08387 prot_Q6C203 [cytoplasm] + 3-hydroxydocosanoyl-CoA [endoplasmic reticulum membrane] -> H2O [endoplasmic reticulum membrane] + trans-docos-2-enoyl-CoA [endoplasmic reticulum membrane]
   Genes: YALI0F11935g
   Evidence: PMID 22345606
   Note: Reaction included due to orthology with S. cerevisiae gene, added by getModelFromHomology

159. B-hydroxyacyl-CoA dehydratase (trans-docos-2-enoyl-CoA) (reversible), EC 4.2.1.134
   6.48121 prot_Q6C203 [cytoplasm] + H2O [endoplasmic reticulum membrane] + trans-docos-2-enoyl-CoA [endoplasmic reticulum membrane] -> 3-hydroxydocosanoyl-CoA [endoplasmic reticulum membrane]
   Genes: YALI0F11935g
   Evidence: PMID 22345606
   Note: Reaction included due to orthology with S. cerevisiae gene, added by getModelFromHomology

160. trans-2-enoyl-CoA reductase (n-C22:0CoA), EC 1.3.1.93
   62.8212 prot_Q6CHU1 [cytoplasm] + H+ [endoplasmic reticulum membrane] + NADPH [endoplasmic reticulum membrane] + trans-docos-2-enoyl-CoA [endoplasmic reticulum membrane] -> docosanoyl-CoA [endoplasmic reticulum membrane] + NADP(+) [endoplasmic reticulum membrane]
   Genes: YALI0A04983g
   Evidence: PMID 22345606
   Note: Reaction included due to orthology with S. cerevisiae gene, added by getModelFromHomology

161. elongase II or III (3-oxotetracosanoyl-CoA), EC 2.3.1.199
   29.7356 prot_Q6CDY7 [cytoplasm] + malonyl-CoA [endoplasmic reticulum membrane] + H+ [endoplasmic reticulum membrane] + docosanoyl-CoA [endoplasmic reticulum membrane] -> carbon dioxide [endoplasmic reticulum membrane] + coenzyme A [endoplasmic reticulum membrane] + 3-oxotetracosanoyl-CoA [endoplasmic reticulum membrane]
   Genes: YALI0B20196g
   Evidence: PMID 22345606
   Note: Reaction included due to orthology and bidirectional BLAST with S. cerevisiae gene, added by getModelFromHomology

162. B-ketoacyl-CoA reductase (3-hydroxytetracosanoyl-CoA), EC 1.1.1.330
   0.51724 prot_Q6CHP1 [cytoplasm] + H+ [endoplasmic reticulum membrane] + 3-oxotetracosanoyl-CoA [endoplasmic reticulum membrane] + NADPH [endoplasmic reticulum membrane] -> NADP(+) [endoplasmic reticulum membrane] + 3-hydroxytetracosanoyl-CoA [endoplasmic reticulum membrane]
   Genes: YALI0A06787g
   Evidence: PMID 22345606
   Note: Reaction included due to orthology and bidirectional BLAST with S. cerevisiae gene, added by getModelFromHomology

163. B-hydroxyacyl-CoA dehydratase (trans-tetracos-2-enoyl-CoA), EC 4.2.1.134
   5.04328 prot_Q6C203 [cytoplasm] + 3-hydroxytetracosanoyl-CoA [endoplasmic reticulum membrane] -> H2O [endoplasmic reticulum membrane] + trans-tetracos-2-enoyl-CoA [endoplasmic reticulum membrane]
   Genes: YALI0F11935g
   Evidence: PMID 22345606
   Note: Reaction included due to orthology with S. cerevisiae gene, added by getModelFromHomology

164. B-hydroxyacyl-CoA dehydratase (trans-tetracos-2-enoyl-CoA) (reversible), EC 4.2.1.134
   0.0586375 prot_Q6C203 [cytoplasm] + H2O [endoplasmic reticulum membrane] + trans-tetracos-2-enoyl-CoA [endoplasmic reticulum membrane] -> 3-hydroxytetracosanoyl-CoA [endoplasmic reticulum membrane]
   Genes: YALI0F11935g
   Evidence: PMID 22345606
   Note: Reaction included due to orthology with S. cerevisiae gene, added by getModelFromHomology

165. trans-2-enoyl-CoA reductase (n-C24:0CoA), EC 1.3.1.93
   0.271681 prot_Q6CHU1 [cytoplasm] + H+ [endoplasmic reticulum membrane] + NADPH [endoplasmic reticulum membrane] + trans-tetracos-2-enoyl-CoA [endoplasmic reticulum membrane] -> tetracosanoyl-CoA [endoplasmic reticulum membrane] + NADP(+) [endoplasmic reticulum membrane]
   Genes: YALI0A04983g
   Evidence: PMID 22345606
   Note: Reaction included due to orthology with S. cerevisiae gene, added by getModelFromHomology

166. elongase III (3-oxohexacosanoyl-CoA), EC 2.3.1.199
   30.0797 prot_Q6CDY7 [cytoplasm] + malonyl-CoA [endoplasmic reticulum membrane] + H+ [endoplasmic reticulum membrane] + tetracosanoyl-CoA [endoplasmic reticulum membrane] -> carbon dioxide [endoplasmic reticulum membrane] + coenzyme A [endoplasmic reticulum membrane] + 3-oxohexacosanoyl-CoA [endoplasmic reticulum membrane]
   Genes: YALI0B20196g
   Evidence: PMID 22345606
   Note: Reaction included due to orthology and bidirectional BLAST with S. cerevisiae gene, added by getModelFromHomology

167. B-ketoacyl-CoA reductase ((S)-3-hydroxyhexacosanoyl-CoA), EC 1.1.1.330
   0.534626 prot_Q6CHP1 [cytoplasm] + H+ [endoplasmic reticulum membrane] + 3-oxohexacosanoyl-CoA [endoplasmic reticulum membrane] + NADPH [endoplasmic reticulum membrane] -> NADP(+) [endoplasmic reticulum membrane] + (S)-3-hydroxyhexacosanoyl-CoA [endoplasmic reticulum membrane]
   Genes: YALI0A06787g
   Evidence: PMID 22345606
   Note: Reaction included due to orthology and bidirectional BLAST with S. cerevisiae gene, added by getModelFromHomology

168. B-hydroxyacyl-CoA dehydratase (trans-hexacos-2-enoyl-CoA), EC 4.2.1.134
   5.00931 prot_Q6C203 [cytoplasm] + (S)-3-hydroxyhexacosanoyl-CoA [endoplasmic reticulum membrane] -> H2O [endoplasmic reticulum membrane] + trans-hexacos-2-enoyl-CoA [endoplasmic reticulum membrane]
   Genes: YALI0F11935g
   Evidence: PMID 22345606
   Note: Reaction included due to orthology with S. cerevisiae gene, added by getModelFromHomology

169. B-hydroxyacyl-CoA dehydratase (trans-hexacos-2-enoyl-CoA) (reversible), EC 4.2.1.134
   5.50078 prot_Q6C203 [cytoplasm] + H2O [endoplasmic reticulum membrane] + trans-hexacos-2-enoyl-CoA [endoplasmic reticulum membrane] -> (S)-3-hydroxyhexacosanoyl-CoA [endoplasmic reticulum membrane]
   Genes: YALI0F11935g
   Evidence: PMID 22345606
   Note: Reaction included due to orthology with S. cerevisiae gene, added by getModelFromHomology

170. trans-2-enoyl-CoA reductase (n-C26:0CoA), EC 1.3.1.93
   70.5784 prot_Q6CHU1 [cytoplasm] + H+ [endoplasmic reticulum membrane] + NADPH [endoplasmic reticulum membrane] + trans-hexacos-2-enoyl-CoA [endoplasmic reticulum membrane] -> NADP(+) [endoplasmic reticulum membrane] + hexacosanoyl-CoA [endoplasmic reticulum membrane]
   Genes: YALI0A04983g
   Evidence: PMID 22345606
   Note: Reaction included due to orthology with S. cerevisiae gene, added by getModelFromHomology

171. stearoyl-CoA desaturase (n-C18:0CoA - n-C18:1CoA), ER membrane, EC 1.14.19.1
   7.27439 prot_Q6CCW6 [cytoplasm] + H+ [endoplasmic reticulum membrane] + stearoyl-CoA [endoplasmic reticulum membrane] + oxygen [endoplasmic reticulum membrane] + NADH [endoplasmic reticulum membrane] -> 2 H2O [endoplasmic reticulum membrane] + NAD [endoplasmic reticulum membrane] + oleoyl-CoA [endoplasmic reticulum membrane]
   Genes: YALI0C05951g
   Evidence: PMID 22345606
   Note: Reaction included due to orthology and bidirectional BLAST with S. cerevisiae gene, added by getModelFromHomology

172. fatty-acid--CoA ligase (octadecenoate), ER membrane (reversible), EC 6.2.1.3
   1.47634 prot_Q6C8Q3 [cytoplasm] + oleoyl-CoA [endoplasmic reticulum membrane] + AMP [endoplasmic reticulum membrane] + diphosphate [endoplasmic reticulum membrane] -> coenzyme A [endoplasmic reticulum membrane] + ATP [endoplasmic reticulum membrane] + oleate [endoplasmic reticulum membrane]
   Genes: YALI0D17864g
   Evidence: PMID 22345606
   Note: Reaction included due to orthology and bidirectional BLAST with S. cerevisiae gene, added by getModelFromHomology

173. fatty-acid--CoA ligase (octadecenoate), ER membrane, EC 6.2.1.3
   0.824184 prot_Q6C8Q3 [cytoplasm] + coenzyme A [endoplasmic reticulum membrane] + ATP [endoplasmic reticulum membrane] + oleate [endoplasmic reticulum membrane] -> oleoyl-CoA [endoplasmic reticulum membrane] + AMP [endoplasmic reticulum membrane] + diphosphate [endoplasmic reticulum membrane]
   Genes: YALI0D17864g
   Evidence: PMID 22345606
   Note: Reaction included due to orthology and bidirectional BLAST with S. cerevisiae gene, added by getModelFromHomology

174. fatty-acid--CoA ligase (octadecanoate), ER membrane (reversible), EC 6.2.1.3
   1.43416 prot_Q6C8Q3 [cytoplasm] + stearoyl-CoA [endoplasmic reticulum membrane] + AMP [endoplasmic reticulum membrane] + diphosphate [endoplasmic reticulum membrane] -> coenzyme A [endoplasmic reticulum membrane] + ATP [endoplasmic reticulum membrane] + stearate [endoplasmic reticulum membrane]
   Genes: YALI0D17864g
   Evidence: PMID 22345606
   Note: Reaction included due to orthology and bidirectional BLAST with S. cerevisiae gene, added by getModelFromHomology

175. fatty-acid--CoA ligase (octadecanoate), ER membrane, EC 6.2.1.3
   0.824184 prot_Q6C8Q3 [cytoplasm] + coenzyme A [endoplasmic reticulum membrane] + ATP [endoplasmic reticulum membrane] + stearate [endoplasmic reticulum membrane] -> stearoyl-CoA [endoplasmic reticulum membrane] + AMP [endoplasmic reticulum membrane] + diphosphate [endoplasmic reticulum membrane]
   Genes: YALI0D17864g
   Evidence: PMID 22345606
   Note: Reaction included due to orthology and bidirectional BLAST with S. cerevisiae gene, added by getModelFromHomology

176. palmitoyl-CoA desaturase (n-C16:0CoA - n-C16:1CoA), ER membrane, EC 1.14.19.1
   7.35723 prot_Q6CCW6 [cytoplasm] + H+ [endoplasmic reticulum membrane] + palmitoyl-CoA [endoplasmic reticulum membrane] + oxygen [endoplasmic reticulum membrane] + NADH [endoplasmic reticulum membrane] -> 2 H2O [endoplasmic reticulum membrane] + palmitoleoyl-CoA [endoplasmic reticulum membrane] + NAD [endoplasmic reticulum membrane]
   Genes: YALI0C05951g
   Evidence: PMID 22345606
   Note: Reaction included due to orthology and bidirectional BLAST with S. cerevisiae gene, added by getModelFromHomology

177. fatty-acid--CoA ligase (hexadecenoate), ER membrane (reversible), EC 6.2.1.3
   1.45744 prot_Q6C8Q3 [cytoplasm] + palmitoleoyl-CoA [endoplasmic reticulum membrane] + AMP [endoplasmic reticulum membrane] + diphosphate [endoplasmic reticulum membrane] -> coenzyme A [endoplasmic reticulum membrane] + ATP [endoplasmic reticulum membrane] + palmitoleate [endoplasmic reticulum membrane]
   Genes: YALI0D17864g
   Evidence: PMID 22345606
   Note: Reaction included due to orthology and bidirectional BLAST with S. cerevisiae gene, added by getModelFromHomology

178. fatty-acid--CoA ligase (hexadecenoate), ER membrane, EC 6.2.1.3
   0.824184 prot_Q6C8Q3 [cytoplasm] + coenzyme A [endoplasmic reticulum membrane] + ATP [endoplasmic reticulum membrane] + palmitoleate [endoplasmic reticulum membrane] -> palmitoleoyl-CoA [endoplasmic reticulum membrane] + AMP [endoplasmic reticulum membrane] + diphosphate [endoplasmic reticulum membrane]
   Genes: YALI0D17864g
   Evidence: PMID 22345606
   Note: Reaction included due to orthology and bidirectional BLAST with S. cerevisiae gene, added by getModelFromHomology

179. fatty-acid--CoA ligase (hexadecanoate), ER membrane (reversible), EC 6.2.1.3
   1.42786 prot_Q6C8Q3 [cytoplasm] + palmitoyl-CoA [endoplasmic reticulum membrane] + AMP [endoplasmic reticulum membrane] + diphosphate [endoplasmic reticulum membrane] -> coenzyme A [endoplasmic reticulum membrane] + ATP [endoplasmic reticulum membrane] + palmitate [endoplasmic reticulum membrane]
   Genes: YALI0D17864g
   Evidence: PMID 22345606
   Note: Reaction included due to orthology and bidirectional BLAST with S. cerevisiae gene, added by getModelFromHomology

180. fatty-acid--CoA ligase (hexadecanoate), ER membrane, EC 6.2.1.3
   0.824184 prot_Q6C8Q3 [cytoplasm] + coenzyme A [endoplasmic reticulum membrane] + ATP [endoplasmic reticulum membrane] + palmitate [endoplasmic reticulum membrane] -> palmitoyl-CoA [endoplasmic reticulum membrane] + AMP [endoplasmic reticulum membrane] + diphosphate [endoplasmic reticulum membrane]
   Genes: YALI0D17864g
   Evidence: PMID 22345606
   Note: Reaction included due to orthology and bidirectional BLAST with S. cerevisiae gene, added by getModelFromHomology

181. fatty-acid--CoA ligase (tetradecanoate), ER membrane (reversible), EC 6.2.1.3
   1.41703 prot_Q6C8Q3 [cytoplasm] + myristoyl-CoA [endoplasmic reticulum membrane] + AMP [endoplasmic reticulum membrane] + diphosphate [endoplasmic reticulum membrane] -> coenzyme A [endoplasmic reticulum membrane] + ATP [endoplasmic reticulum membrane] + myristate [endoplasmic reticulum membrane]
   Genes: YALI0D17864g
   Evidence: PMID 22345606
   Note: Reaction included due to orthology and bidirectional BLAST with S. cerevisiae gene, added by getModelFromHomology

182. fatty-acid--CoA ligase (tetradecanoate), ER membrane, EC 6.2.1.3
   0.824184 prot_Q6C8Q3 [cytoplasm] + coenzyme A [endoplasmic reticulum membrane] + ATP [endoplasmic reticulum membrane] + myristate [endoplasmic reticulum membrane] -> myristoyl-CoA [endoplasmic reticulum membrane] + AMP [endoplasmic reticulum membrane] + diphosphate [endoplasmic reticulum membrane]
   Genes: YALI0D17864g
   Evidence: PMID 22345606
   Note: Reaction included due to orthology and bidirectional BLAST with S. cerevisiae gene, added by getModelFromHomology

183. fatty-acid--CoA ligase (dodecanoate), ER membrane, EC 6.2.1.3
   0.824184 prot_Q6C8Q3 [cytoplasm] + coenzyme A [endoplasmic reticulum membrane] + ATP [endoplasmic reticulum membrane] + laurate [endoplasmic reticulum membrane] -> lauroyl-CoA [endoplasmic reticulum membrane] + AMP [endoplasmic reticulum membrane] + diphosphate [endoplasmic reticulum membrane]
   Genes: YALI0D17864g
   Evidence: PMID 22345606
   Note: Reaction included due to orthology and bidirectional BLAST with S. cerevisiae gene, added by getModelFromHomology

184. fatty-acid--CoA ligase (dodecanoate), ER membrane (reversible), EC 6.2.1.3
   1.40522 prot_Q6C8Q3 [cytoplasm] + lauroyl-CoA [endoplasmic reticulum membrane] + AMP [endoplasmic reticulum membrane] + diphosphate [endoplasmic reticulum membrane] -> coenzyme A [endoplasmic reticulum membrane] + ATP [endoplasmic reticulum membrane] + laurate [endoplasmic reticulum membrane]
   Genes: YALI0D17864g
   Evidence: PMID 22345606
   Note: Reaction included due to orthology and bidirectional BLAST with S. cerevisiae gene, added by getModelFromHomology

185. fatty-acid--CoA ligase (dodecanoate), lipid particle, EC 6.2.1.3
   0.824184 prot_Q6C8Q3 [cytoplasm] + coenzyme A [lipid particle] + ATP [lipid particle] + laurate [lipid particle] -> diphosphate [lipid particle] + AMP [lipid particle] + lauroyl-CoA [lipid particle]
   Genes: YALI0D17864g
   Evidence: PMID 22345606
   Note: Reaction included due to orthology and bidirectional BLAST with S. cerevisiae gene, added by getModelFromHomology

186. fatty-acid--CoA ligase (dodecanoate), lipid particle (reversible), EC 6.2.1.3
   1.40522 prot_Q6C8Q3 [cytoplasm] + diphosphate [lipid particle] + AMP [lipid particle] + lauroyl-CoA [lipid particle] -> coenzyme A [lipid particle] + ATP [lipid particle] + laurate [lipid particle]
   Genes: YALI0D17864g
   Evidence: PMID 22345606
   Note: Reaction included due to orthology and bidirectional BLAST with S. cerevisiae gene, added by getModelFromHomology

187. fatty-acid--CoA ligase (tetradecanoate), lipid particle, EC 6.2.1.3
   0.824184 prot_Q6C8Q3 [cytoplasm] + coenzyme A [lipid particle] + ATP [lipid particle] + myristate [lipid particle] -> diphosphate [lipid particle] + AMP [lipid particle] + myristoyl-CoA [lipid particle]
   Genes: YALI0D17864g
   Evidence: PMID 22345606
   Note: Reaction included due to orthology and bidirectional BLAST with S. cerevisiae gene, added by getModelFromHomology

188. fatty-acid--CoA ligase (tetradecanoate), lipid particle (reversible), EC 6.2.1.3
   1.41703 prot_Q6C8Q3 [cytoplasm] + diphosphate [lipid particle] + AMP [lipid particle] + myristoyl-CoA [lipid particle] -> coenzyme A [lipid particle] + ATP [lipid particle] + myristate [lipid particle]
   Genes: YALI0D17864g
   Evidence: PMID 22345606
   Note: Reaction included due to orthology and bidirectional BLAST with S. cerevisiae gene, added by getModelFromHomology

189. fatty-acid--CoA ligase (hexadecanoate), lipid particle, EC 6.2.1.3
   0.824184 prot_Q6C8Q3 [cytoplasm] + coenzyme A [lipid particle] + ATP [lipid particle] + palmitate [lipid particle] -> diphosphate [lipid particle] + AMP [lipid particle] + palmitoyl-CoA [lipid particle]
   Genes: YALI0D17864g
   Evidence: PMID 22345606
   Note: Reaction included due to orthology and bidirectional BLAST with S. cerevisiae gene, added by getModelFromHomology

190. fatty-acid--CoA ligase (hexadecanoate), lipid particle (reversible), EC 6.2.1.3
   1.42786 prot_Q6C8Q3 [cytoplasm] + diphosphate [lipid particle] + AMP [lipid particle] + palmitoyl-CoA [lipid particle] -> coenzyme A [lipid particle] + ATP [lipid particle] + palmitate [lipid particle]
   Genes: YALI0D17864g
   Evidence: PMID 22345606
   Note: Reaction included due to orthology and bidirectional BLAST with S. cerevisiae gene, added by getModelFromHomology

191. fatty-acid--CoA ligase (hexadecenoate), lipid particle, EC 6.2.1.3
   0.824184 prot_Q6C8Q3 [cytoplasm] + coenzyme A [lipid particle] + ATP [lipid particle] + palmitoleate [lipid particle] -> diphosphate [lipid particle] + AMP [lipid particle] + palmitoleoyl-CoA [lipid particle]
   Genes: YALI0D17864g
   Evidence: PMID 22345606
   Note: Reaction included due to orthology and bidirectional BLAST with S. cerevisiae gene, added by getModelFromHomology

192. fatty-acid--CoA ligase (hexadecenoate), lipid particle (reversible), EC 6.2.1.3
   1.45744 prot_Q6C8Q3 [cytoplasm] + diphosphate [lipid particle] + AMP [lipid particle] + palmitoleoyl-CoA [lipid particle] -> coenzyme A [lipid particle] + ATP [lipid particle] + palmitoleate [lipid particle]
   Genes: YALI0D17864g
   Evidence: PMID 22345606
   Note: Reaction included due to orthology and bidirectional BLAST with S. cerevisiae gene, added by getModelFromHomology

193. fatty-acid--CoA ligase (octadecanoate), lipid particle, EC 6.2.1.3
   0.824184 prot_Q6C8Q3 [cytoplasm] + coenzyme A [lipid particle] + ATP [lipid particle] + stearate [lipid particle] -> diphosphate [lipid particle] + AMP [lipid particle] + stearoyl-CoA [lipid particle]
   Genes: YALI0D17864g
   Evidence: PMID 22345606
   Note: Reaction included due to orthology and bidirectional BLAST with S. cerevisiae gene, added by getModelFromHomology

194. fatty-acid--CoA ligase (octadecanoate), lipid particle (reversible), EC 6.2.1.3
   1.43416 prot_Q6C8Q3 [cytoplasm] + diphosphate [lipid particle] + AMP [lipid particle] + stearoyl-CoA [lipid particle] -> coenzyme A [lipid particle] + ATP [lipid particle] + stearate [lipid particle]
   Genes: YALI0D17864g
   Evidence: PMID 22345606
   Note: Reaction included due to orthology and bidirectional BLAST with S. cerevisiae gene, added by getModelFromHomology

195. fatty-acid--CoA ligase (octadecenoate), lipid particle, EC 6.2.1.3
   0.824184 prot_Q6C8Q3 [cytoplasm] + coenzyme A [lipid particle] + ATP [lipid particle] + oleate [lipid particle] -> diphosphate [lipid particle] + AMP [lipid particle] + oleoyl-CoA [lipid particle]
   Genes: YALI0D17864g
   Evidence: PMID 22345606
   Note: Reaction included due to orthology and bidirectional BLAST with S. cerevisiae gene, added by getModelFromHomology

196. fatty-acid--CoA ligase (octadecenoate), lipid particle (reversible), EC 6.2.1.3
   1.47634 prot_Q6C8Q3 [cytoplasm] + diphosphate [lipid particle] + AMP [lipid particle] + oleoyl-CoA [lipid particle] -> coenzyme A [lipid particle] + ATP [lipid particle] + oleate [lipid particle]
   Genes: YALI0D17864g
   Evidence: PMID 22345606
   Note: Reaction included due to orthology and bidirectional BLAST with S. cerevisiae gene, added by getModelFromHomology

197. fatty-acid--CoA ligase (arachidate), cell envelope, EC 6.2.1.3
   0.824184 prot_Q6C8Q3 [cytoplasm] + ATP [cell envelope] + coenzyme A [cell envelope] + arachidate [cell envelope] -> AMP [cell envelope] + diphosphate [cell envelope] + icosanoyl-CoA [cell envelope]
   Genes: YALI0D17864g
   Evidence: PMID 22345606
   Note: Reaction included due to orthology and bidirectional BLAST with S. cerevisiae gene, added by getModelFromHomology

198. fatty-acid--CoA ligase (arachidate), cell envelope (reversible), EC 6.2.1.3
   1.43957 prot_Q6C8Q3 [cytoplasm] + AMP [cell envelope] + diphosphate [cell envelope] + icosanoyl-CoA [cell envelope] -> ATP [cell envelope] + coenzyme A [cell envelope] + arachidate [cell envelope]
   Genes: YALI0D17864g
   Evidence: PMID 22345606
   Note: Reaction included due to orthology and bidirectional BLAST with S. cerevisiae gene, added by getModelFromHomology

199. fatty-acid--CoA ligase (behenate), cell envelope, EC 6.2.1.3
   0.824184 prot_Q6C8Q3 [cytoplasm] + ATP [cell envelope] + coenzyme A [cell envelope] + behenate [cell envelope] -> AMP [cell envelope] + diphosphate [cell envelope] + docosanoyl-CoA [cell envelope]
   Genes: YALI0D17864g
   Evidence: PMID 22345606
   Note: Reaction included due to orthology and bidirectional BLAST with S. cerevisiae gene, added by getModelFromHomology

200. fatty-acid--CoA ligase (behenate), cell envelope (reversible), EC 6.2.1.3
   1.44702 prot_Q6C8Q3 [cytoplasm] + AMP [cell envelope] + diphosphate [cell envelope] + docosanoyl-CoA [cell envelope] -> ATP [cell envelope] + coenzyme A [cell envelope] + behenate [cell envelope]
   Genes: YALI0D17864g
   Evidence: PMID 22345606
   Note: Reaction included due to orthology and bidirectional BLAST with S. cerevisiae gene, added by getModelFromHomology

201. fatty-acid--CoA ligase (lignoceric acid), cell envelope, EC 6.2.1.3
   0.824184 prot_Q6C8Q3 [cytoplasm] + ATP [cell envelope] + coenzyme A [cell envelope] + lignoceric acid [cell envelope] -> AMP [cell envelope] + diphosphate [cell envelope] + tetracosanoyl-CoA [cell envelope]
   Genes: YALI0D17864g
   Evidence: PMID 22345606
   Note: Reaction included due to orthology and bidirectional BLAST with S. cerevisiae gene, added by getModelFromHomology

202. fatty-acid--CoA ligase (lignoceric acid), cell envelope (reversible), EC 6.2.1.3
   1.4815 prot_Q6C8Q3 [cytoplasm] + AMP [cell envelope] + diphosphate [cell envelope] + tetracosanoyl-CoA [cell envelope] -> ATP [cell envelope] + coenzyme A [cell envelope] + lignoceric acid [cell envelope]
   Genes: YALI0D17864g
   Evidence: PMID 22345606
   Note: Reaction included due to orthology and bidirectional BLAST with S. cerevisiae gene, added by getModelFromHomology

203. fatty-acid--CoA ligase (cerotic acid), cell envelope, EC 6.2.1.3
   0.824184 prot_Q6C8Q3 [cytoplasm] + ATP [cell envelope] + coenzyme A [cell envelope] + cerotic acid [cell envelope] -> AMP [cell envelope] + diphosphate [cell envelope] + hexacosanoyl-CoA [cell envelope]
   Genes: YALI0D17864g
   Evidence: PMID 22345606
   Note: Reaction included due to orthology and bidirectional BLAST with S. cerevisiae gene, added by getModelFromHomology

204. fatty-acid--CoA ligase (cerotic acid), cell envelope (reversible), EC 6.2.1.3
   1.52043 prot_Q6C8Q3 [cytoplasm] + AMP [cell envelope] + diphosphate [cell envelope] + hexacosanoyl-CoA [cell envelope] -> ATP [cell envelope] + coenzyme A [cell envelope] + cerotic acid [cell envelope]
   Genes: YALI0D17864g
   Evidence: PMID 22345606
   Note: Reaction included due to orthology and bidirectional BLAST with S. cerevisiae gene, added by getModelFromHomology

Subsystem: Fatty acid metabolism